A KEGG organism pathway
Organism: Pandoraea sp. XJJ-1 (Prokaryotes > Bacteria > Betaproteobacteria > Pandoraea)
Derived from the reference map by orthology, which does not show that the pathway is active here.
Only part of this genome's gene assignments is listed here.

Reaction sequence 1:
1) Pyruvate + Thiamin diphosphate => 2-(alpha-Hydroxyethyl)thiamine diphosphate. Pyruvate + Thiamin diphosphate <=> 2-(alpha-Hydroxyethyl)thiamine diphosphate + CO2 (R00014, EC 1.2.4.1). Catalysed by pyruvate dehydrogenase E1 component: aceE (OYT13_09180).
2) 2-(alpha-Hydroxyethyl)thiamine diphosphate + Enzyme N6-(lipoyl)lysine <=> [Dihydrolipoyllysine-residue acetyltransferase] S-acetyldihydrolipoyllysine + Thiamin diphosphate (R03270, EC 1.2.4.1). Catalysed by pyruvate dehydrogenase E1 component: aceE.
3) [Dihydrolipoyllysine-residue acetyltransferase] S-acetyldihydrolipoyllysine <=> Acetyl-CoA + Enzyme N6-(dihydrolipoyl)lysine. Acetyl-CoA + Enzyme N6-(dihydrolipoyl)lysine <=> CoA + [Dihydrolipoyllysine-residue acetyltransferase] S-acetyldihydrolipoyllysine (R02569, EC 2.3.1.12). Catalysed by pyruvate dehydrogenase E2 component (dihydrolipoyllysine-residue acetyltransferase): aceF (OYT13_09185).
  Alternative to steps 1-3: Pyruvate => Acetyl-CoA. Pyruvate + CoA + NAD+ <=> Acetyl-CoA + CO2 + NADH + H+ (R00209, EC 1.2.1.104). Catalysed by pyruvate dehydrogenase E1 component: aceE; dihydrolipoyl dehydrogenase: lpdA (OYT13_09195), lpdA (OYT13_13655); pyruvate dehydrogenase E2 component (dihydrolipoyllysine-residue acetyltransferase): aceF.
4) Enzyme N6-(dihydrolipoyl)lysine <=> Enzyme N6-(lipoyl)lysine. Enzyme N6-(dihydrolipoyl)lysine + NAD+ <=> Enzyme N6-(lipoyl)lysine + NADH + H+ (R07618, EC 1.8.1.4). Catalysed by dihydrolipoyl dehydrogenase: lpdA.

Further reactions:
  (S)-Malate <=> Pyruvate + CO2. (S)-Malate + NADP+ <=> Pyruvate + CO2 + NADPH + H+ (R00216, EC 1.1.1.40). Catalysed by malate dehydrogenase (oxaloacetate-decarboxylating)(NADP+): OYT13_19215, OYT13_23485.
  Acetyl-CoA <=> Acetyl phosphate. Acetyl-CoA + Orthophosphate <=> CoA + Acetyl phosphate (R00230, EC 2.3.1.8). Catalysed by phosphate acetyltransferase: pta (OYT13_03320).
  Pyruvate <=> Phosphoenolpyruvate. ATP + Pyruvate + H2O <=> AMP + Phosphoenolpyruvate + Orthophosphate (R00199, EC 2.7.9.2). Catalysed by pyruvate, water dikinase: ppsA (OYT13_10215).
  Phosphoenolpyruvate => Pyruvate. ATP + Pyruvate <=> ADP + Phosphoenolpyruvate (R00200, EC 2.7.1.40). Catalysed by pyruvate kinase: pyk (OYT13_18080).
  Acetate <=> Acetyl adenylate. ATP + Acetate <=> Diphosphate + Acetyl adenylate (R00316, EC 6.2.1.1). Catalysed by acetyl-CoA synthetase: OYT13_14670.
  Acetyl adenylate <=> Acetyl-CoA. Acetyl adenylate + CoA <=> AMP + Acetyl-CoA (R00236, EC 6.2.1.1). Catalysed by acetyl-CoA synthetase: OYT13_14670.
  Acetyl-CoA => Acetoacetyl-CoA. 2 Acetyl-CoA <=> CoA + Acetoacetyl-CoA (R00238, EC 2.3.1.9). Catalysed by acetyl-CoA C-acetyltransferase: OYT13_01910, OYT13_13185.
  Acetyl-CoA => Malonyl-CoA. ATP + Acetyl-CoA + HCO3- <=> ADP + Orthophosphate + Malonyl-CoA (R00742, EC 6.4.1.2). Catalysed by acetyl-CoA carboxylase, biotin carboxylase subunit: accC (OYT13_21945); acetyl-CoA carboxylase carboxyl transferase subunit beta: accD (OYT13_08755); acetyl-CoA carboxylase biotin carboxyl carrier protein: accB (OYT13_21940).
  Phosphoenolpyruvate => Pyruvate. Nucleoside triphosphate + Pyruvate <=> NDP + Phosphoenolpyruvate (R02320, EC 2.7.1.40). Catalysed by pyruvate kinase: pyk.
  (S)-Malate <=> Fumarate. (S)-Malate <=> Fumarate + H2O (R01082, EC 4.2.1.2). Catalysed by fumarate hydratase, class II: fumC (OYT13_24640).
  Acetaldehyde <=> Acetate. Acetaldehyde + NAD+ + H2O <=> Acetate + NADH + H+ (R00710, EC 1.2.1.3). Catalysed by aldehyde dehydrogenase (NAD+): OYT13_05930, OYT13_11880.
  Acetaldehyde <=> Acetate. Acetaldehyde + NADP+ + H2O <=> Acetate + NADPH + H+ (R00711, EC 1.2.1.-). Catalysed by aldehyde dehydrogenase: OYT13_22600.
  Ethanol <=> Acetaldehyde. Ethanol + NAD+ <=> Acetaldehyde + NADH + H+ (R00754, EC 1.1.1.1). Catalysed by alcohol dehydrogenase, propanol-preferring: OYT13_12110.
  (R)-S-Lactoylglutathione <=> Methylglyoxal. (R)-S-Lactoylglutathione <=> Glutathione + Methylglyoxal (R02530, EC 4.4.1.5). Catalysed by lactoylglutathione lyase: gloA (OYT13_21680).

The pathway described above: Pyruvate metabolism - Pandoraea sp. XJJ-1
KEGG pathway panx00620
Class: Metabolism > Carbohydrate metabolism

Modules complete in this genome:
  Pyruvate oxidation, pyruvate => acetyl-CoA (M00307)
